bin14_SPAdes_re-assembly_contigs.fa_assembly.RAST.mdl (vicru93/Community-scale-metabolic-modelling-in-AD): Pantothenate and CoA biosynthesis
Organism: an organism or community that the file does not name
13 reactions and 21 genes.
The model file names no subsystems; reactions are grouped by the subsystem or pathway that their identifiers have in BiGG, VMH, KEGG or MetaCyc, so a group may be only a fragment of its pathway.

1. CoA:apo-[acyl-carrier-protein] pantetheinephosphotransferase, EC 2.7.8.-, 2.7.8.7
   CoA + apo-ACP ⇌ Adenosine 3-5-bisphosphate + ACP  (cytosol)
   Genes: bin14_SPAdes_re-assembly_contigs.fa_assembly.RAST.CDS.685 and bin14_SPAdes_re-assembly_contigs.fa_assembly.RAST.CDS.685_mRNA

2. ATP:pantothenate 4'-phosphotransferase, EC 2.7.1.33
   ATP + PAN → ADP + H+ + 4-phosphopantothenate  (cytosol)
   Genes: bin14_SPAdes_re-assembly_contigs.fa_assembly.RAST.CDS.495_mRNA and bin14_SPAdes_re-assembly_contigs.fa_assembly.RAST.CDS.495

3. (R)-4'-Phosphopantothenate:L-cysteine ligase, EC 6.3.2.5
   CTP + L-Cysteine + 4-phosphopantothenate → PPi + CMP + 2 H+ + (R)-4'-Phosphopantothenoyl-L-cysteine  (cytosol)
   Genes: bin14_SPAdes_re-assembly_contigs.fa_assembly.RAST.CDS.462 and bin14_SPAdes_re-assembly_contigs.fa_assembly.RAST.CDS.547

4. N-[(R)-4'-Phosphopantothenoyl]-L-cysteine carboxy-lyase, EC 4.1.1.36
   H+ + (R)-4'-Phosphopantothenoyl-L-cysteine → CO2 + Phosphopantetheine  (cytosol)
   Genes: bin14_SPAdes_re-assembly_contigs.fa_assembly.RAST.CDS.462 and bin14_SPAdes_re-assembly_contigs.fa_assembly.RAST.CDS.547

5. ATP:pantetheine-4'-phosphate adenylyltransferase, EC 2.7.7.3
   ATP + Phosphopantetheine → PPi + Dephospho-CoA  (cytosol)
   Genes: bin14_SPAdes_re-assembly_contigs.fa_assembly.RAST.CDS.1634_mRNA and bin14_SPAdes_re-assembly_contigs.fa_assembly.RAST.CDS.1634

6. ATP:dephospho-CoA 3'-phosphotransferase, EC 2.7.1.24
   ATP + Dephospho-CoA → ADP + CoA + H+  (cytosol)
   Genes: bin14_SPAdes_re-assembly_contigs.fa_assembly.RAST.CDS.1057_mRNA and bin14_SPAdes_re-assembly_contigs.fa_assembly.RAST.CDS.1057

7. (R)-4'-Phosphopantothenate:L-cysteine ligase, EC 6.3.2.5, 6.3.2.51
   ATP + L-Cysteine + 4-phosphopantothenate → PPi + AMP + 2 H+ + (R)-4'-Phosphopantothenoyl-L-cysteine  (cytosol)
   Genes: bin14_SPAdes_re-assembly_contigs.fa_assembly.RAST.CDS.462 and bin14_SPAdes_re-assembly_contigs.fa_assembly.RAST.CDS.547

8. ATP:pantothenate 4'-phosphotransferase, EC 2.7.1.33
   ATP + N-Pantothenoylcysteine → ADP + H+ + (R)-4'-Phosphopantothenoyl-L-cysteine  (cytosol)
   Genes: bin14_SPAdes_re-assembly_contigs.fa_assembly.RAST.CDS.495_mRNA and bin14_SPAdes_re-assembly_contigs.fa_assembly.RAST.CDS.495

9. (R)-Pantoate:NADP+ 2-oxidoreductase, EC 1.1.1.169
   NADP + Pantoate ⇌ NADPH + H+ + 2-Dehydropantoate  (cytosol)
   Genes: bin14_SPAdes_re-assembly_contigs.fa_assembly.RAST.CDS.772 and bin14_SPAdes_re-assembly_contigs.fa_assembly.RAST.CDS.772_mRNA

10. 5,10-Methylenetetrahydrofolate:3-methyl-2-oxobutanoate hydroxymethyltransferase, EC 2.1.2.11
   H2O + 3-Methyl-2-oxobutanoate + 5-10-Methylenetetrahydrofolate ⇌ Tetrahydrofolate + 2-Dehydropantoate  (cytosol)
   Genes: bin14_SPAdes_re-assembly_contigs.fa_assembly.RAST.CDS.1592 and bin14_SPAdes_re-assembly_contigs.fa_assembly.RAST.CDS.1592_mRNA

11. ATP:pantothenate 4'-phosphotransferase, EC 2.7.1.34, 2.7.1.33
   ATP + Pantetheine → ADP + H+ + Phosphopantetheine  (cytosol)
   Genes: bin14_SPAdes_re-assembly_contigs.fa_assembly.RAST.CDS.495_mRNA and bin14_SPAdes_re-assembly_contigs.fa_assembly.RAST.CDS.495

12. 2,3-Dihydroxy-3-methylbutanoate:NADP+ oxidoreductase (isomerizing), EC 1.1.1.86
   NADPH + H+ + ALCTT ⇌ NADP + 2,3-Dihydroxy-isovalerate  (cytosol)
   Genes: bin14_SPAdes_re-assembly_contigs.fa_assembly.RAST.CDS.949

13. 2,3-Dihydroxy-3-methylbutanoate hydro-lyase, EC 4.2.1.9
   2,3-Dihydroxy-isovalerate → H2O + 3-Methyl-2-oxobutanoate  (cytosol)
   Genes: bin14_SPAdes_re-assembly_contigs.fa_assembly.RAST.CDS.782_mRNA and bin14_SPAdes_re-assembly_contigs.fa_assembly.RAST.CDS.1607 and bin14_SPAdes_re-assembly_contigs.fa_assembly.RAST.CDS.1607_mRNA and bin14_SPAdes_re-assembly_contigs.fa_assembly.RAST.CDS.782 and bin14_SPAdes_re-assembly_contigs.fa_assembly.RAST.CDS.1344 and bin14_SPAdes_re-assembly_contigs.fa_assembly.RAST.CDS.1344_mRNA

Genes: bin14_SPAdes_re-assembly_contigs.fa_assembly.RAST.CDS.462, bin14_SPAdes_re-assembly_contigs.fa_assembly.RAST.CDS.547, bin14_SPAdes_re-assembly_contigs.fa_assembly.RAST.CDS.782_mRNA, bin14_SPAdes_re-assembly_contigs.fa_assembly.RAST.CDS.1607, bin14_SPAdes_re-assembly_contigs.fa_assembly.RAST.CDS.1607_mRNA, bin14_SPAdes_re-assembly_contigs.fa_assembly.RAST.CDS.782, bin14_SPAdes_re-assembly_contigs.fa_assembly.RAST.CDS.1344, bin14_SPAdes_re-assembly_contigs.fa_assembly.RAST.CDS.1344_mRNA, bin14_SPAdes_re-assembly_contigs.fa_assembly.RAST.CDS.1057_mRNA, bin14_SPAdes_re-assembly_contigs.fa_assembly.RAST.CDS.1057, bin14_SPAdes_re-assembly_contigs.fa_assembly.RAST.CDS.1634_mRNA, bin14_SPAdes_re-assembly_contigs.fa_assembly.RAST.CDS.1634, bin14_SPAdes_re-assembly_contigs.fa_assembly.RAST.CDS.685, bin14_SPAdes_re-assembly_contigs.fa_assembly.RAST.CDS.685_mRNA, bin14_SPAdes_re-assembly_contigs.fa_assembly.RAST.CDS.495_mRNA, bin14_SPAdes_re-assembly_contigs.fa_assembly.RAST.CDS.495, bin14_SPAdes_re-assembly_contigs.fa_assembly.RAST.CDS.772, bin14_SPAdes_re-assembly_contigs.fa_assembly.RAST.CDS.772_mRNA, bin14_SPAdes_re-assembly_contigs.fa_assembly.RAST.CDS.1592, bin14_SPAdes_re-assembly_contigs.fa_assembly.RAST.CDS.1592_mRNA, bin14_SPAdes_re-assembly_contigs.fa_assembly.RAST.CDS.949